# Cardiolipin Biosynthesis CL(14:1(9Z)/14:1(9Z)/15:1(9Z)/25:0) (SMP0009724, PW010582)

Organism: Saccharomyces cerevisiae
Category: Metabolic

## Description
The biosynthesis of cardiolipin (CL) begins in the endoplasmic reticulum. Glycerone phosphate interacts with an NADPH resulting in the release of NADP and glycerol 3-phosphate. Glycerol 3-phosphate reacts with glycerol-3-phosphate O-acyltransferase resulting in the release of 1-acyl-sn-glycerol 3-phosphate (lysophosphatidic acid or LysoPA). The resulting compound reacts with an acyl-CoA via lysophosphatidate acyltransferase, resulting in the release of a phosphatidic acid (PA or 1,2-diacyl-sn-glycerol 3-phosphate). Phosphatidic acid is transported to the mitochondrial outer membrane. Once in, it gets transported into the mitochondrial inner membrane. The phosphatidic acid reacts with cytidine triphosphate through a phosphatidate cytidyltransferase resulting in the release of a CDP-diacylglycerol (CDP-DG). The resulting compound reacts with a glycerol 3-phosphate through a CDP-diacylglycerol-glycerol-3-phosphate 3-phosphatidyltransferase resulting in the release of cytidine monophosphate and phosphatidylglycerophosphate (PGP). PGP reacts with phosphatidylglycerophosphatase GEP4 resulting in the release of phosphatidylglycerol (PG). PG reacts with a CDP-DG through a cardiolipin synthase resulting in the release of CL and cytidine monophosphate. Cardiolipin remodelling begins with the removal of an acyl chain to form 1-monolysocardiolipin (1-MLCL) via the lipase Cld1p. This is followed by the enzyme Taz1p transferring an acyl chain from a phospholipid (e.g. phosphatidylcholine) to reform cardiolipin.

## Reactions
1. Hydrogen Ion + Glycerone phosphate + NADPH => NADP + Glycerol 3-phosphate
2. (2E)-Hexadecenoyl-CoA + Glycerol 3-phosphate => Coenzyme A + 1-palmitoylglycerol 3-phosphate; enzyme: Glycerol-3-phosphate O-acyltransferase (GPT2, SCT1)
3. Palmityl-CoA + 1-palmitoylglycerol 3-phosphate => Coenzyme A + PA(14:1(9Z)/14:1(9Z)); enzyme: oleoyl-CoA: lysophosphatidate acyltransferase (LOA1, ALE1, TGL4, SLC1, TGL5)
4. Transport: PA(14:1(9Z)/14:1(9Z)) [Mitochondrial Outer Membrane] => PA(14:1(9Z)/14:1(9Z)) [Inner Membrane]; transporter: Ups1/Mdm35p heterodimer (UPS1, MDM35)
5. Transport: PA(14:1(9Z)/14:1(9Z)) [Endoplasmic Reticulum] => PA(14:1(9Z)/14:1(9Z)) [Mitochondrial Outer Membrane]; transporter: ERMES COMPLEX (MMM1, MDM12, MDM10, MDM34)
6. Cytidine triphosphate + Hydrogen Ion + PA(14:1(9Z)/14:1(9Z)) => CDP-DG(14:1(9Z)/14:1(9Z)) + Pyrophosphate; enzyme: Phosphatidate cytidylyltransferase (CDS1, TAM41); EC 2.7.7.41
7. CDP-DG(14:1(9Z)/14:1(9Z)) + Glycerol 3-phosphate => Cytidine monophosphate + PGP(16:0/16:0) + Hydrogen Ion; enzyme: CDP-diacylglycerol--glycerol-3-phosphate 3-phosphatidyltransferase (PGS1); EC 2.7.8.5
8. Water + PGP(16:0/16:0) => PG(16:0/16:0) + Phosphate; enzyme: Phosphatidylglycerophosphatase GEP4, mitochondrial (GEP4); EC 3.1.3.27
9. PG(16:0/16:0) + CDP-DG(15:1(9Z)/25:0) => Cytidine monophosphate + Hydrogen Ion + CL(14:1(9Z)/14:1(9Z)/15:1(9Z)/25:0); enzyme: Cardiolipin synthase (CMP-forming) (CRD1); EC 2.7.8.41
10. CL(14:1(9Z)/14:1(9Z)/15:1(9Z)/25:0) => CL(14:1(9Z)/14:1(9Z)/15:1(9Z)/25:0) (the change is not specified)
11. CL(14:1(9Z)/14:1(9Z)/15:1(9Z)/25:0) => 1-MLCL(0:0/16:0/16:0/16:0); enzyme: lipase Cldp1 (CENPK1137D_3078)
12. 1-MLCL(0:0/16:0/16:0/16:0) => 2-MLCL(16:0/16:0/16:0/0:0)
13. 2-MLCL(16:0/16:0/16:0/0:0) => 2-MLCL(16:0/16:0/16:0/0:0) (the change is not specified)
14. 2-MLCL(16:0/16:0/16:0/0:0) => CL(14:1(9Z)/14:1(9Z)/15:1(9Z)/25:0); enzyme: transacylase Taz1p (CENPK1137D_1833)

## Proteins
Glycerol-3-phosphate O-acyltransferase 2 (GPT2, P36148); Glycerol-3-phosphate O-acyltransferase 1 (SCT1, P32784); acyl-CoA:lyso-phospholipid acyltransferase (ALE1, Q08548); Probable 1-acyl-sn-glycerol-3-phosphate acyltransferase (SLC1, P33333); Lipase 4 (TGL4, P36165); Lysophosphatidic acid:oleoyl-CoA acyltransferase 1 (LOA1, Q06508); Lipase 5 (TGL5, Q12043); CDP-diacylglycerol--glycerol-3-phosphate 3-phosphatidyltransferase (PGS1, P25578); Phosphatidate cytidylyltransferase, mitochondrial (TAM41, P53230); Phosphatidylglycerophosphatase GEP4, mitochondrial (GEP4, P38812); Protein UPS1, mitochondrial (UPS1, Q05776); Mitochondrial distribution and morphology protein 34 (MDM34, P53083); Phosphatidate cytidylyltransferase (CDS1, P38221); Mitochondrial distribution and morphology protein 35 (MDM35, O60200); Maintenance of mitochondrial morphology protein 1 (MMM1, P41800); Mitochondrial distribution and morphology protein 10 (MDM10, P18409); Mitochondrial distribution and morphology protein 12 (MDM12, Q92328); Cardiolipin synthase (CMP-forming) (CRD1, Q07560); lipase Cldp1 (CENPK1137D_3078, N1P9W4); transacylase Taz1p (CENPK1137D_1833, N1NWI7)

## Metabolites
(2E)-Hexadecenoyl-CoA; 1-MLCL(0:0/16:0/16:0/16:0); 1-palmitoylglycerol 3-phosphate; 2-MLCL(16:0/16:0/16:0/0:0); CDP-DG(14:1(9Z)/14:1(9Z)); CDP-DG(15:1(9Z)/25:0); CL(14:1(9Z)/14:1(9Z)/15:1(9Z)/25:0); Coenzyme A; Cytidine monophosphate; Cytidine triphosphate; Glycerol 3-phosphate; Glycerone phosphate; Hydrogen Ion; NADP; NADPH; PA(14:1(9Z)/14:1(9Z)); PG(16:0/16:0); PGP(16:0/16:0); Palmityl-CoA; Phosphate; Pyrophosphate; Water